Organism: Bos taurus
Category: Metabolite Pathway / Metabolic
Propagated by homology from SMP0022126

Summary
A triglyceride (TG, triacylglycerol, TAG, or triacylglyceride) is an ester derived from glycerol and three fatty acids. Triglycerides are the main constituents of body fat in humans and other animals, as well as vegetable fat. They are also present in the blood to enable the bidirectional transference of adipose fat and blood glucose from the liver, and are a major component of human skin oils. (Wikipedia) De novo biosynthesis of triglycerides is also known as the phosphatidic acid pathway, and it is mainly associated with the liver and adipose tissue. All membrane-localized enzymes are coloured dark green in the image. First, dihydroxyacetone phosphate (or glycerone phosphate) from glycolysis is used by the cytosolic enzyme glycerol-3-phosphate dehydrogenase [NAD(+)] to synthesize sn-glycerol 3-phosphate. Second, the mitochondrial outer membrane enzyme glycerol-3-phosphate acyltransferase esterifies an acyl-group to the sn-1 position of sn-glycerol 3-phosphate to form 1-acyl-sn-glycerol 3-phosphate (lysophosphatidic acid or LPA). The next three steps are localized to the endoplasmic reticulum membrane. The enzyme 1-acyl-sn-glycerol-3-phosphate acyltransferase converts LPA into phosphatidic acid (1,2-diacyl-sn-glycerol 3-phosphate) by esterifying an acyl-group to the sn-2 position of the glycerol backbone. Next, magnesium-dependent phosphatidate phosphatase catalyzes the conversion of phosphatidic acid into diacylglycerol. Last, the enzyme diacylglycerol O-acyltransferase synthesizes triacylglycerol from diacylglycerol and a fatty acyl-CoA.

Proteins
Glycerol-3-phosphate dehydrogenase [NAD(+)], cytoplasmic (GPD1, Q5EA88)

Metabolites
cis-Vaccenoyl-CoA; Coenzyme A; DG(18:1(11Z)/22:6(4Z,7Z,10Z,13Z,16Z,19Z)/0:0); Dihydroxyacetone phosphate; Docosahexaenoyl-CoA; Glycerol 3-phosphate; Hydrogen Ion; LysoPA(18:1(11Z)/0:0); NAD; NADH; PA(18:1(11Z)/22:6(4Z,7Z,10Z,13Z,16Z,19Z)); Phosphate; TG(18:1(11Z)/22:6(4Z,7Z,10Z,13Z,16Z,19Z)/18:3(6Z,9Z,12Z)); Water; γ-Linolenoyl-CoA

Reactions among these elements
1. Dihydroxyacetone phosphate + NADH => Glycerol 3-phosphate + NAD; catalyst: Glycerol-3-phosphate dehydrogenase [NAD(+)], cytoplasmic (GPD1)
2. cis-Vaccenoyl-CoA + Glycerol 3-phosphate => Coenzyme A + LysoPA(18:1(11Z)/0:0); catalyst: Glycerol-3-phosphate acyltransferase (GNPAT), glycerol-3-phosphate acyltransferase
3. LysoPA(18:1(11Z)/0:0) + Docosahexaenoyl-CoA => Coenzyme A + PA(18:1(11Z)/22:6(4Z,7Z,10Z,13Z,16Z,19Z)); catalyst: 1-Acyl-sn-glycerol-3-phosphate acyltransferase (AGPAT1)
4. PA(18:1(11Z)/22:6(4Z,7Z,10Z,13Z,16Z,19Z)) + Water => DG(18:1(11Z)/22:6(4Z,7Z,10Z,13Z,16Z,19Z)/0:0) + Phosphate; catalyst: Phosphatidate phosphatase
5. DG(18:1(11Z)/22:6(4Z,7Z,10Z,13Z,16Z,19Z)/0:0) + γ-Linolenoyl-CoA => TG(18:1(11Z)/22:6(4Z,7Z,10Z,13Z,16Z,19Z)/18:3(6Z,9Z,12Z)) + Coenzyme A; catalyst: Diacylglycerol O-acyltransferase

References
PMID 16305752, PMID 16276094, PMID 11860120, PMID 19393038, PMID 11827942, PMID 12077321

Pathway: De Novo Triacylglycerol Biosynthesis TG(18:1(11Z)/22:6(4Z,7Z,10Z,13Z,16Z,19Z)/18:3(6Z,9Z,12Z)) (SMP0154968)